# Biosynthesis of secondary metabolites - Ralstonia solanacearum CMR15 (part 2 of 3)
KEGG pathway rsm01110
Organism: Ralstonia solanacearum CMR15 (Prokaryotes > Bacteria > Betaproteobacteria > Ralstonia)
Derived from the reference map by orthology, which does not show that the pathway is active here.

C5 isoprenoid biosynthesis, non-mevalonate pathway (module M00096, partly present):
(7) 1-Hydroxy-2-methyl-2-butenyl 4-diphosphate <=> Isopentenyl diphosphate. 1-Hydroxy-2-methyl-2-butenyl 4-diphosphate + 2 Reduced ferredoxin + 2 H+ <=> Isopentenyl diphosphate + 2 Oxidized ferredoxin + H2O (R05884, EC 1.17.7.4). Catalysed by 4-hydroxy-3-methylbut-2-en-1-yl diphosphate reductase: ispH (CMR15_10935).
(8) Isopentenyl diphosphate <=> Dimethylallyl diphosphate. Reaction R01123. No gene is listed for this step.

Lysine biosynthesis, DAP aminotransferase pathway, aspartate => lysine (module M00527, partly present):
(1) L-Aspartate <=> 4-Phospho-L-aspartate. Reaction R00480 (lysC), as in step 1 of module M00018.
(2) 4-Phospho-L-aspartate <=> L-Aspartate 4-semialdehyde. Reaction R02291 (asd), as in step 2 of module M00018.
(3) L-Aspartate 4-semialdehyde <=> (2S,4S)-4-Hydroxy-2,3,4,5-tetrahydrodipicolinate. L-Aspartate 4-semialdehyde + Pyruvate <=> (2S,4S)-4-Hydroxy-2,3,4,5-tetrahydrodipicolinate + H2O (R10147, EC 4.3.3.7). Catalysed by 4-hydroxy-tetrahydrodipicolinate synthase: dapA (CMR15_11261), dapA (CMR15_20349).
(4) (2S,4S)-4-Hydroxy-2,3,4,5-tetrahydrodipicolinate <=> 2,3,4,5-Tetrahydrodipicolinate. 2,3,4,5-Tetrahydrodipicolinate + NAD+ + H2O <=> (2S,4S)-4-Hydroxy-2,3,4,5-tetrahydrodipicolinate + NADH + H+ (R04198, EC 1.17.1.8). Catalysed by 4-hydroxy-tetrahydrodipicolinate reductase: dapB (CMR15_10668). Alternatively: 2,3,4,5-Tetrahydrodipicolinate + NADP+ + H2O <=> (2S,4S)-4-Hydroxy-2,3,4,5-tetrahydrodipicolinate + NADPH + H+ (R04199, EC 1.17.1.8). Catalysed by 4-hydroxy-tetrahydrodipicolinate reductase: dapB.
(5) 2,3,4,5-Tetrahydrodipicolinate <=> LL-2,6-Diaminoheptanedioate. Reaction R07613. No gene is listed for this step.
(6) LL-2,6-Diaminoheptanedioate <=> meso-2,6-Diaminoheptanedioate (R02735, EC 5.1.1.7). Catalysed by diaminopimelate epimerase: dapF (CMR15_30771).
(7) meso-2,6-Diaminoheptanedioate <=> L-Lysine. meso-2,6-Diaminoheptanedioate <=> L-Lysine + CO2 (R00451, EC 4.1.1.20). Catalysed by diaminopimelate decarboxylase: lysA (CMR15_10415).

Staphyloferrin B biosynthesis, L-serine => staphyloferrin B (module M00875, partly present):
(1) L-Serine <=> O-Phospho-L-serine. Reaction R12344. No gene is listed for this step.
(2) O-Phospho-L-serine <=> N-[(2S)-2-Amino-2-carboxyethyl]-L-glutamate. O-Phospho-L-serine + L-Glutamate <=> N-[(2S)-2-Amino-2-carboxyethyl]-L-glutamate + Orthophosphate (R11705, EC 2.5.1.140). Catalysed by N-(2-amino-2-carboxyethyl)-L-glutamate synthase: cysM (CMR15_mp10430).
(3) N-[(2S)-2-Amino-2-carboxyethyl]-L-glutamate <=> L-2,3-Diaminopropanoate. N-[(2S)-2-Amino-2-carboxyethyl]-L-glutamate + NAD+ + H2O <=> 2-Oxoglutarate + L-2,3-Diaminopropanoate + NADH + H+ (R11655, EC 1.5.1.51). Catalysed by N-[(2S)-2-amino-2-carboxyethyl]-L-glutamate dehydrogenase: CMR15_mp10431.
(4) L-2,3-Diaminopropanoate + Citrate <=> 2-[(L-Alanin-3-ylcarbamoyl)methyl]-2-hydroxybutanedioate. ATP + L-2,3-Diaminopropanoate + Citrate <=> AMP + Diphosphate + 2-[(L-Alanin-3-ylcarbamoyl)methyl]-2-hydroxybutanedioate (R12308, EC 6.3.2.54). Catalysed by L-2,3-diaminopropanoate---citrate ligase: CMR15_mp10434.
(5) 2-[(L-Alanin-3-ylcarbamoyl)methyl]-2-hydroxybutanedioate <=> 2-[(2-Aminoethylcarbamoyl)methyl]-2-hydroxybutanedioate. 2-[(L-Alanin-3-ylcarbamoyl)methyl]-2-hydroxybutanedioate <=> 2-[(2-Aminoethylcarbamoyl)methyl]-2-hydroxybutanedioate + CO2 (R12309, EC 4.1.1.117). Catalysed by 2-[(L-alanin-3-ylcarbamoyl)methyl]-2-hydroxybutanedioate decarboxylase: CMR15_mp10437.
(6) 2-[(2-Aminoethylcarbamoyl)methyl]-2-hydroxybutanedioate <=> 2-[(L-Alanin-3-ylcarbamoyl)methyl]-3-(2-aminoethylcarbamoyl)-2-hydroxypropanoate. ATP + 2-[(2-Aminoethylcarbamoyl)methyl]-2-hydroxybutanedioate + L-2,3-Diaminopropanoate <=> AMP + Diphosphate + 2-[(L-Alanin-3-ylcarbamoyl)methyl]-3-(2-aminoethylcarbamoyl)-2-hydroxypropanoate (R12311, EC 6.3.2.55). Catalysed by 2-[(L-alanin-3-ylcarbamoyl)methyl]-3-(2-aminoethylcarbamoyl)-2-hydroxypropanoate/diaminobutyryl-citryl-ethanolamine synthase: CMR15_mp10435.
(7) 2-[(L-Alanin-3-ylcarbamoyl)methyl]-3-(2-aminoethylcarbamoyl)-2-hydroxypropanoate <=> Staphyloferrin B. ATP + 2-[(L-Alanin-3-ylcarbamoyl)methyl]-3-(2-aminoethylcarbamoyl)-2-hydroxypropanoate + 2-Oxoglutarate <=> AMP + Diphosphate + Staphyloferrin B (R12312, EC 6.3.2.56). Catalysed by staphyloferrin B/achromobactin synthase: CMR15_mp10432.

Trehalose biosynthesis, D-glucose-1P => trehalose (module M00565, partly present):
(1) D-Glucose 1-phosphate <=> ADP-glucose. Reaction R00948. No gene is listed for this step.
(2) ADP-glucose <=> Amylose. ADP-glucose + Amylose <=> ADP + Amylose (R02421, EC 2.4.1.21). Catalysed by starch synthase: glgA (CMR15_mp10215).
(3) Amylose <=> Starch (R02110, EC 2.4.1.18). Catalysed by 1,4-alpha-glucan branching enzyme: glgB (CMR15_mp10212).
(4) Starch <=> Maltodextrin. Starch + n H2O <=> (n+1) Maltodextrin (R11261, EC 3.2.1.68). Catalysed by isoamylase: glgX (CMR15_mp10211).
(5) Maltodextrin <=> 1-alpha-D-[(1->4)-alpha-D-Glucosyl](n-1)-alpha-D-glucopyranoside (R01824, EC 5.4.99.15). Catalysed by (1->4)-alpha-D-glucan 1-alpha-D-glucosylmutase: CMR15_mp10208.
(6) 1-alpha-D-[(1->4)-alpha-D-Glucosyl](n-1)-alpha-D-glucopyranoside <=> alpha,alpha-Trehalose. 1-alpha-D-[(1->4)-alpha-D-Glucosyl](n-1)-alpha-D-glucopyranoside + H2O <=> alpha,alpha-Trehalose + Maltodextrin (R11256, EC 3.2.1.141). Catalysed by maltooligosyltrehalose trehalohydrolase: treZ (CMR15_mp10210).

Ornithine-ammonia cycle (module M00978, partly present):
(1) Ammonia <=> L-Glutamine. ATP + L-Glutamate + Ammonia <=> ADP + Orthophosphate + L-Glutamine (R00253, EC 6.3.1.2). Catalysed by glutamine synthetase: glnA (CMR15_mp10870).
(2) L-Glutamine <=> Carbamoyl phosphate. 2 ATP + L-Glutamine + HCO3- + H2O <=> 2 ADP + Orthophosphate + L-Glutamate + Carbamoyl phosphate (R00575, EC 6.3.5.5). Catalysed by carbamoyl-phosphate synthase large subunit: carB (CMR15_11475); carbamoyl-phosphate synthase small subunit: carA (CMR15_11473).
(3) Carbamoyl phosphate <=> L-Citrulline. Carbamoyl phosphate + L-Ornithine <=> Orthophosphate + L-Citrulline (R01398, EC 2.1.3.3). Catalysed by ornithine carbamoyltransferase: argF (CMR15_10806).
(4) L-Citrulline <=> N-(L-Arginino)succinate. ATP + L-Citrulline + L-Aspartate <=> AMP + Diphosphate + N-(L-Arginino)succinate (R01954, EC 6.3.4.5). Catalysed by argininosuccinate synthase: argG (CMR15_10807).
(5) N-(L-Arginino)succinate <=> L-Arginine. N-(L-Arginino)succinate <=> Fumarate + L-Arginine (R01086, EC 4.3.2.1). Catalysed by argininosuccinate lyase: argH (CMR15_11013).
(6) L-Arginine <=> CO2 + Ammonia. Reaction R13308. No gene is listed for this step.

C10-C20 isoprenoid biosynthesis, bacteria (module M00364, partly present):
(1) Dimethylallyl diphosphate + Isopentenyl diphosphate <=> Geranyl diphosphate. Dimethylallyl diphosphate + Isopentenyl diphosphate <=> Diphosphate + Geranyl diphosphate (R01658, EC 2.5.1.1). Catalysed by farnesyl diphosphate synthase: ispA (CMR15_11155).
(2) Geranyl diphosphate + Isopentenyl diphosphate <=> trans,trans-Farnesyl diphosphate. Geranyl diphosphate + Isopentenyl diphosphate <=> Diphosphate + trans,trans-Farnesyl diphosphate (R02003, EC 2.5.1.10). Catalysed by farnesyl diphosphate synthase: ispA.
(3) trans,trans-Farnesyl diphosphate + Isopentenyl diphosphate <=> Geranylgeranyl diphosphate. Reaction R02061. No gene is listed for this step.

Further reactions:
3-Oxo-OPC8-CoA <=> OPC6-CoA. OPC6-CoA + Acetyl-CoA <=> CoA + 3-Oxo-OPC8-CoA (R07891, EC 2.3.1.16). Catalysed by acetyl-CoA acyltransferase: CMR15_11770, fadA (CMR15_30431).
3-Oxo-OPC6-CoA <=> OPC4-CoA. OPC4-CoA + Acetyl-CoA <=> CoA + 3-Oxo-OPC6-CoA (R07895, EC 2.3.1.16). Catalysed by acetyl-CoA acyltransferase: CMR15_11770, fadA.
3-Oxo-OPC4-CoA <=> (+)-7-Isojasmonic acid CoA. (+)-7-Isojasmonic acid CoA + Acetyl-CoA <=> CoA + 3-Oxo-OPC4-CoA (R07899, EC 2.3.1.16). Catalysed by acetyl-CoA acyltransferase: CMR15_11770, fadA.
Geranylgeranyl diphosphate <=> Prephytoene diphosphate. 2 Geranylgeranyl diphosphate <=> Diphosphate + Prephytoene diphosphate (R02065, EC 2.5.1.32). Catalysed by 15-cis-phytoene synthase: crtB (CMR15_11654).
Prephytoene diphosphate <=> 15-cis-Phytoene. Prephytoene diphosphate <=> Diphosphate + 15-cis-Phytoene (R04218, EC 2.5.1.32). Catalysed by 15-cis-phytoene synthase: crtB.
Acetyl-CoA <=> Acetoacetyl-CoA. 2 Acetyl-CoA <=> CoA + Acetoacetyl-CoA (R00238, EC 2.3.1.16, 2.3.1.9). Catalysed by acetyl-CoA C-acetyltransferase: phaA (CMR15_11635), CMR15_11770, CMR15_30671; acetyl-CoA acyltransferase: CMR15_11770, fadA.
trans-Anhydromevalonate 5-phosphate <=> Isopentenyl phosphate. trans-Anhydromevalonate 5-phosphate <=> Isopentenyl phosphate + CO2 (R12895, EC 4.1.1.126). Catalysed by flavin prenyltransferase: ubiX.
2-Phosphoglycolate <=> Glycolate. 2-Phosphoglycolate + H2O <=> Glycolate + Orthophosphate (R01334, EC 3.1.3.18). Catalysed by phosphoglycolate phosphatase: CMR15_10534, gph (CMR15_20159), CMR15_mp10462.
Glycolate + Oxygen <=> Glyoxylate + Hydrogen peroxide (R00475, EC 1.1.3.15). Catalysed by glycolate dehydrogenase FAD-linked subunit: glcD (CMR15_10744); glycolate dehydrogenase FAD-binding subunit: glcE (CMR15_10743); glycolate dehydrogenase iron-sulfur subunit: glcF (CMR15_10742).
Hydrogen peroxide <=> Oxygen. 2 Hydrogen peroxide <=> Oxygen + 2 H2O (R00009, EC 1.11.1.6). Catalysed by catalase: katB (CMR15_mp30228).
Glyoxylate + L-Glutamate <=> 2-Oxoglutarate + Glycine. Glycine + 2-Oxoglutarate <=> Glyoxylate + L-Glutamate (R00372, EC 2.6.1.-). Catalysed by 2-aminoadipate transaminase: CMR15_20092, CMR15_30721.
Glycine <=> L-Serine. 5,10-Methylenetetrahydrofolate + Glycine + H2O <=> Tetrahydrofolate + L-Serine (R00945, EC 2.1.2.1). Catalysed by glycine hydroxymethyltransferase: glyA (CMR15_30182).
Hydroxypyruvate <=> D-Glycerate. D-Glycerate + NAD+ <=> Hydroxypyruvate + NADH + H+ (R01388, EC 1.1.1.81). Catalysed by glyoxylate/hydroxypyruvate/2-ketogluconate reductase: gyaR (CMR15_20151), CMR15_mp20026; glyoxylate/hydroxypyruvate reductase: CMR15_30685, CMR15_mp20128.
Hydroxypyruvate <=> D-Glycerate. D-Glycerate + NADP+ <=> Hydroxypyruvate + NADPH + H+ (R01392, EC 1.1.1.79, 1.1.1.81). Catalysed by glyoxylate/hydroxypyruvate/2-ketogluconate reductase: gyaR, CMR15_mp20026; glyoxylate/hydroxypyruvate reductase: CMR15_30685, CMR15_mp20128.
Glycine <=> Ammonia. Glycine + Tetrahydrofolate + NAD+ <=> 5,10-Methylenetetrahydrofolate + Ammonia + CO2 + NADH + H+ (R01221, EC 1.4.1.27). Catalysed by glycine cleavage system P protein (glycine dehydrogenase): gcvP (CMR15_10173); dihydrolipoyl dehydrogenase: pdhL (CMR15_11601), lpdA (CMR15_20477); glycine cleavage system T protein (aminomethyltransferase): gcvT (CMR15_10175); glycine cleavage system H protein: gcvH (CMR15_10174).
(S)-3-Acetyloctanal <=> 2-Methyl-3-n-amyl-dihydropyrrole. (S)-3-Acetyloctanal + Amino acid <=> 2-Methyl-3-n-amyl-dihydropyrrole + 2-Oxo acid (R11672, EC 2.6.1.-). Catalysed by 3-acetyloctanal aminotransferase: CMR15_mp10174.
Demethylmenaquinol <=> Menaquinol. Demethylmenaquinol + S-Adenosyl-L-methionine <=> Menaquinol + S-Adenosyl-L-homocysteine (R09736, EC 2.1.1.163). Catalysed by demethylmenaquinone methyltransferase / 2-methoxy-6-polyprenyl-1,4-benzoquinol methylase: ubiE.
D-Mannose 6-phosphate <=> D-Mannose 1-phosphate (R01818, EC 5.4.2.8). Catalysed by phosphomannomutase / phosphoglucomutase: cpsG (CMR15_30228).
Isopenicillin N <=> Penicillin N (R04147, EC 5.1.1.17). Catalysed by isopenicillin-N epimerase: CMR15_mp10667.
Uroporphyrinogen III <=> Precorrin 2. 2 S-Adenosyl-L-methionine + Uroporphyrinogen III <=> 2 S-Adenosyl-L-homocysteine + Precorrin 2 (R03194, EC 2.1.1.107). Catalysed by uroporphyrin-III C-methyltransferase: cysG (CMR15_10958); uroporphyrinogen III methyltransferase / synthase: CMR15_11021.
Anthranilate <=> Anthraniloyl-CoA. ATP + Anthranilate + CoA <=> AMP + Diphosphate + Anthraniloyl-CoA (R00982, EC 6.2.1.32). Catalysed by 2-aminobenzoate-CoA ligase: CMR15_mp10039.
Anthraniloyl-CoA <=> 2-Methylquinolin-4-ol. Anthraniloyl-CoA + 2 Malonyl-CoA <=> 2-Methylquinolin-4-ol + 3 CO2 + 3 CoA (R12049, EC 2.3.1.-). Catalysed by acyl carrier protein: acpP (CMR15_20170), CMR15_30471, acpP (CMR15_mp10345), CMR15_mp10346.
Indoleglycerol phosphate <=> Indole. Indoleglycerol phosphate <=> Indole + D-Glyceraldehyde 3-phosphate (R02340, EC 4.2.1.20). Catalysed by tryptophan synthase alpha chain: trpA; tryptophan synthase beta chain: trpB.
L-Methionine <=> S-Adenosyl-L-methionine. Orthophosphate + Diphosphate + S-Adenosyl-L-methionine <=> ATP + L-Methionine + H2O (R00177, EC 2.5.1.6). Catalysed by S-adenosylmethionine synthetase: metK (CMR15_30774).
L-4-Hydroxyphenylglycine + L-Arginine + L-Serine <=> Nocardicin G. 5 ATP + 3 L-4-Hydroxyphenylglycine + L-Arginine + L-Serine + H2O <=> 5 AMP + 5 Diphosphate + Nocardicin G + L-4-Hydroxyphenylglycyl-L-arginine (R10880). Catalysed by MbtH protein: CMR15_mp10132, CMR15_mp10592.
Prephenate <=> L-Arogenate. Oxaloacetate + L-Arogenate <=> L-Aspartate + Prephenate (R01731, EC 2.6.1.57). Catalysed by aromatic-amino-acid transaminase: aspC.
L-Arogenate <=> L-Phenylalanine. L-Arogenate <=> L-Phenylalanine + H2O + CO2 (R00691, EC 4.2.1.51, 4.2.1.91). Catalysed by cyclohexadienyl dehydratase: pheC; chorismate mutase / prephenate dehydratase: pheA.
3-Dehydroshikimate <=> 3,4-Dihydroxybenzoate. 3-Dehydroshikimate <=> 3,4-Dihydroxybenzoate + H2O (R01627, EC 4.2.1.118). Catalysed by 3-dehydroshikimate dehydratase: CMR15_mp30059.
Cadaverine => N-Hydroxycadaverine. Cadaverine + FADH2 + Oxygen <=> N-Hydroxycadaverine + FAD + H2O (R13598, EC 1.14.13.-). Catalysed by putrescine/cadaverine/1,3-diaminopropane N-hydroxylase: CMR15_11824.
L-Glutamate + L-Cysteine => gamma-L-Glutamyl-L-cysteine. ATP + L-Glutamate + L-Cysteine <=> ADP + Orthophosphate + gamma-L-Glutamyl-L-cysteine (R00894, EC 6.3.2.2). Catalysed by glutamate---cysteine ligase: CMR15_30563.
L-Histidine => Hercynine. L-Histidine + 3 S-Adenosyl-L-methionine + H+ <=> Hercynine + 3 S-Adenosyl-L-homocysteine (R01169, EC 2.1.1.44). Catalysed by L-histidine Nalpha-methyltransferase: CMR15_20068.
trans,trans-Farnesyl diphosphate <=> di-trans,poly-cis-Undecaprenyl diphosphate. trans,trans-Farnesyl diphosphate + 8 Isopentenyl diphosphate <=> di-trans,poly-cis-Undecaprenyl diphosphate + 8 Diphosphate (R06447, EC 2.5.1.31). Catalysed by undecaprenyl diphosphate synthase: uppS (CMR15_20619).
trans,trans-Farnesyl diphosphate <=> all-trans-Octaprenyl diphosphate. trans,trans-Farnesyl diphosphate + 5 Isopentenyl diphosphate <=> all-trans-Octaprenyl diphosphate + 5 Diphosphate (R09248, EC 2.5.1.90). Catalysed by octaprenyl-diphosphate synthase: ispB (CMR15_10592).
S-Farnesyl protein <=> Protein C-terminal S-farnesyl-L-cysteine. S-Farnesyl protein + H2O <=> Protein C-terminal S-farnesyl-L-cysteine + Peptide (R09845, EC 3.4.24.84). Catalysed by STE24 endopeptidase: metalloprotease (CMR15_20061).
Acyl-carrier protein + Malonyl-CoA <=> Malonyl-[acyl-carrier protein]. Malonyl-CoA + Acyl-carrier protein <=> CoA + Malonyl-[acyl-carrier protein] (R01626, EC 2.3.1.39). Catalysed by [acyl-carrier-protein] S-malonyltransferase: fabD (CMR15_20168).
Acetyl-CoA <=> Malonyl-CoA. ATP + Acetyl-CoA + HCO3- <=> ADP + Orthophosphate + Malonyl-CoA (R00742, EC 6.4.1.2). Catalysed by acetyl-CoA carboxylase, biotin carboxylase subunit: accC (CMR15_10630), accC (CMR15_mp20021); acetyl-CoA carboxylase carboxyl transferase subunit alpha: accA (CMR15_20375); acetyl-CoA carboxylase carboxyl transferase subunit beta: accD (CMR15_11395); acetyl-CoA carboxylase biotin carboxyl carrier protein: accB (CMR15_10631), CMR15_mp20018, accB (CMR15_mp20022).
Acetaldehyde <=> Acetate. Acetaldehyde + NAD+ + H2O <=> Acetate + NADH + H+ (R00710, EC 1.2.1.3). Catalysed by aldehyde dehydrogenase (NAD+): CMR15_11027, CMR15_20665, betB (CMR15_mp20125).
Acetate <=> Acetyl-CoA. ATP + Acetate + CoA <=> AMP + Diphosphate + Acetyl-CoA (R00235, EC 6.2.1.1). Catalysed by acetyl-CoA synthetase: CMR15_mp10604, CMR15_mp20368.
Propanoyl-CoA + Acetyl-CoA <=> 2-Methylacetoacetyl-CoA. Propanoyl-CoA + Acetyl-CoA <=> CoA + 2-Methylacetoacetyl-CoA (R00927, EC 2.3.1.16). Catalysed by acetyl-CoA acyltransferase: CMR15_11770, fadA.
Acetaldehyde <=> Acetate. Acetaldehyde + NADP+ + H2O <=> Acetate + NADPH + H+ (R00711, EC 1.2.1.-). Catalysed by aldehyde dehydrogenase: aldA (CMR15_10272).
Malonyl-CoA <=> Dodecanoyl-[acyl-carrier protein]. Malonyl-CoA + Acetyl-CoA <=> Dodecanoyl-[acyl-carrier protein] (R11671). Catalysed by 3-oxoacyl-[acyl-carrier protein] reductase: CMR15_11026, fabG (CMR15_11193), fabG (CMR15_20169), fabG (CMR15_30365), fabG (CMR15_30470), fabG (CMR15_mp10276), fabG (CMR15_mp10335); enoyl-[acyl-carrier protein] reductase I: fabI (CMR15_20378); [acyl-carrier-protein] S-malonyltransferase: fabD.
4-Hydroxybenzoyl-CoA <=> 4-Hydroxybenzoate. 4-Hydroxybenzoyl-CoA + H2O <=> 4-Hydroxybenzoate + CoA (R01301, EC 3.1.2.23). Catalysed by 4-hydroxybenzoyl-CoA thioesterase: CMR15_11834, CMR15_mp10040.
L-Aspartate <=> Oxaloacetate. L-Aspartate + 2-Oxoglutarate <=> Oxaloacetate + L-Glutamate (R00355, EC 2.6.1.1). Catalysed by aspartate aminotransferase: aatA2, aatA.
Pyruvate <=> Phosphoenolpyruvate. ATP + Pyruvate + H2O <=> AMP + Phosphoenolpyruvate + Orthophosphate (R00199, EC 2.7.9.2). Catalysed by pyruvate, water dikinase: ppsA (CMR15_20633).
Pyruvate <=> Phosphoenolpyruvate. ATP + Pyruvate <=> ADP + Phosphoenolpyruvate (R00200, EC 2.7.1.40). Catalysed by pyruvate kinase: pykA (CMR15_30323), ttuE (CMR15_mp30096).
Pyruvate <=> Acetyl-CoA. Pyruvate + CoA + NAD+ <=> Acetyl-CoA + CO2 + NADH + H+ (R00209, EC 1.2.1.104). Catalysed by pyruvate dehydrogenase E1 component: pdhA (CMR15_11598); dihydrolipoyl dehydrogenase: pdhL, lpdA; pyruvate dehydrogenase E2 component (dihydrolipoyllysine-residue acetyltransferase): pdhB (CMR15_11599).
Oxaloacetate <=> Phosphoenolpyruvate. GTP + Oxaloacetate <=> GDP + Phosphoenolpyruvate + CO2 (R00431, EC 4.1.1.32). Catalysed by phosphoenolpyruvate carboxykinase (GTP): pckG (CMR15_30895).
Oxaloacetate <=> Phosphoenolpyruvate. ITP + Oxaloacetate <=> IDP + Phosphoenolpyruvate + CO2 (R00726, EC 4.1.1.32). Catalysed by phosphoenolpyruvate carboxykinase (GTP): pckG.
4-Coumarate <=> 4-Hydroxystyrene. 4-Coumarate <=> 4-Hydroxystyrene + CO2 (R02952, EC 4.1.1.102). Catalysed by flavin prenyltransferase: ubiX.
Feruloyl-CoA <=> 4-Hydroxy-3-methoxyphenyl-beta-hydroxypropanoyl-CoA. Feruloyl-CoA + H2O <=> 4-Hydroxy-3-methoxyphenyl-beta-hydroxypropanoyl-CoA (R05772, EC 4.1.2.61). Catalysed by feruloyl-CoA hydratase/lyase: CMR15_mp10197.
4-Hydroxy-3-methoxyphenyl-beta-hydroxypropanoyl-CoA <=> 4-Hydroxy-3-methoxy-benzaldehyde. 4-Hydroxy-3-methoxyphenyl-beta-hydroxypropanoyl-CoA <=> 4-Hydroxy-3-methoxy-benzaldehyde + Acetyl-CoA (R05773, EC 4.1.2.61). Catalysed by feruloyl-CoA hydratase/lyase: CMR15_mp10197.
Sinapyl alcohol <=> Syringyl lignin (R03919, EC 1.11.1.21). Catalysed by catalase-peroxidase: katG (CMR15_30123).
L-Tyrosine <=> 3,4-Dihydroxy-L-phenylalanine. L-Tyrosine + Oxygen <=> 3,4-Dihydroxy-L-phenylalanine + H2O (R00731, EC 1.14.18.1). Catalysed by tyrosinase: CMR15_11457, CMR15_30607.
L-Tyrosine <=> 3-(4-Hydroxyphenyl)pyruvate. L-Tyrosine + 2-Oxoglutarate <=> 3-(4-Hydroxyphenyl)pyruvate + L-Glutamate (R00734, EC 2.6.1.1, 2.6.1.57, 2.6.1.9). Catalysed by aspartate aminotransferase: aatA2, aatA; histidinol-phosphate aminotransferase: hisC; aromatic-amino-acid transaminase: aspC.
Tyramine <=> Dopamine. Tyramine + Oxygen + NADH + H+ <=> Dopamine + NAD+ + H2O (R02383, EC 1.14.18.1). Catalysed by tyrosinase: CMR15_11457, CMR15_30607.
Coniferyl alcohol <=> Guaiacyl lignin (R02596, EC 1.11.1.21). Catalysed by catalase-peroxidase: katG.
4-Coumaryl alcohol <=> p-Hydroxyphenyl lignin (R04007, EC 1.11.1.21). Catalysed by catalase-peroxidase: katG.
Dimethylallyl diphosphate <=> tRNA containing 6-isopentenyladenosine. Dimethylallyl diphosphate + tRNA adenine <=> Diphosphate + tRNA containing 6-isopentenyladenosine (R01122, EC 2.5.1.75). Catalysed by tRNA dimethylallyltransferase: miaA (CMR15_10796).
Dimethylallyl diphosphate <=> 1-Hydroxy-2-methyl-2-butenyl 4-diphosphate. Dimethylallyl diphosphate + 2 Oxidized ferredoxin + H2O <=> 1-Hydroxy-2-methyl-2-butenyl 4-diphosphate + 2 Reduced ferredoxin + 2 H+ (R08210, EC 1.17.7.4). Catalysed by 4-hydroxy-3-methylbut-2-en-1-yl diphosphate reductase: ispH.
Menaquinone <=> Menaquinol. Menaquinone + H+ + NADH <=> Menaquinol + NAD+ (R02964, EC 1.6.5.2). Catalysed by NAD(P)H dehydrogenase (quinone): CMR15_11171, CMR15_11266, wrbA (CMR15_11556); NAD(P)H dehydrogenase (quinone): CMR15_mp10823.
Phylloquinol <=> Phylloquinone. Phylloquinone + NADH + H+ <=> Phylloquinol + NAD+ (R03816, EC 1.6.5.2). Catalysed by NAD(P)H dehydrogenase (quinone): CMR15_11171, CMR15_11266, wrbA; NAD(P)H dehydrogenase (quinone): CMR15_mp10823.
L-Valine <=> 3-Methyl-2-oxobutanoic acid. L-Valine + Pyruvate <=> 3-Methyl-2-oxobutanoic acid + L-Alanine (R01215, EC 2.6.1.66). Catalysed by alanine-synthesizing transaminase: CMR15_20537.
2-Oxoglutarate <=> Succinyl-CoA. 2-Oxoglutarate + CoA + NAD+ <=> Succinyl-CoA + CO2 + NADH + H+ (R08549, EC 1.2.1.105). Catalysed by 2-oxoglutarate dehydrogenase E1 component: sucA (CMR15_20475); dihydrolipoyl dehydrogenase: pdhL, lpdA; 2-oxoglutarate dehydrogenase E2 component (dihydrolipoamide succinyltransferase): sucB (CMR15_20476).
L-Glutamate <=> 2-Oxoglutarate. 2 L-Glutamate + NADP+ <=> L-Glutamine + 2-Oxoglutarate + NADPH + H+ (R00114, EC 1.4.1.13). Catalysed by glutamate synthase (NADPH) large chain: gltB (CMR15_10430); glutamate synthase (NADPH) small chain: gltD (CMR15_10431).
L-Glutamate <=> L-Glutamyl 5-phosphate. ATP + L-Glutamate <=> ADP + L-Glutamyl 5-phosphate (R00239, EC 2.7.2.11). Catalysed by glutamate 5-kinase: proB (CMR15_10596).
L-Glutamate <=> N-Acetyl-L-glutamate. Acetyl-CoA + L-Glutamate <=> CoA + N-Acetyl-L-glutamate (R00259, EC 2.3.1.1). Catalysed by amino-acid N-acetyltransferase: CMR15_mp10122; glutamate N-acetyltransferase / amino-acid N-acetyltransferase: argJ (CMR15_10582); amino-acid N-acetyltransferase: argA (CMR15_20456).
N-Acetyl-L-glutamate <=> N-Acetyl-L-glutamate 5-phosphate. ATP + N-Acetyl-L-glutamate <=> ADP + N-Acetyl-L-glutamate 5-phosphate (R02649, EC 2.7.2.8). Catalysed by acetylglutamate kinase: argB (CMR15_30872).
Uroporphyrinogen I <=> Coproporphyrinogen I. Uroporphyrinogen I <=> Coproporphyrinogen I + 4 CO2 (R04972, EC 4.1.1.37). Catalysed by uroporphyrinogen decarboxylase: hemE.
Protoporphyrin <=> Magnesium protoporphyrin. ATP + Protoporphyrin + Magnesium cation + H2O <=> ADP + Orthophosphate + Magnesium protoporphyrin + 2 H+ (R03877, EC 6.6.1.1). Catalysed by magnesium chelatase subunit D: CMR15_mp10581.
Heme <=> Heme O. Heme + H2O + trans,trans-Farnesyl diphosphate <=> Heme O + Diphosphate (R07411, EC 2.5.1.141). Catalysed by heme o synthase: ctaB (CMR15_30535).
Heme O <=> Heme A. Heme O + H2O + 2 Acceptor <=> Heme A + 2 Reduced acceptor (R07412, EC 1.17.99.9). Catalysed by heme a synthase: ctaA (CMR15_30536).
3-Phospho-D-glycerate <=> 3-Phospho-D-glyceroyl phosphate. ATP + 3-Phospho-D-glycerate <=> ADP + 3-Phospho-D-glyceroyl phosphate (R01512, EC 2.7.2.3). Catalysed by phosphoglycerate kinase: pgk (CMR15_30324).
3-Phospho-D-glycerate <=> 3-Phosphonooxypyruvate. 3-Phospho-D-glycerate + NAD+ <=> 3-Phosphonooxypyruvate + NADH + H+ (R01513, EC 1.1.1.95). Catalysed by D-3-phosphoglycerate dehydrogenase / 2-oxoglutarate reductase: serA1 (CMR15_30896).
L-Serine <=> Pyruvate. L-Serine <=> Pyruvate + Ammonia (R00220, EC 4.3.1.17, 4.3.1.19). Catalysed by L-serine dehydratase: sdaA (CMR15_10172), sdaA (CMR15_20218); threonine dehydratase: CMR15_20070, ilvA (CMR15_30456); L-serine/L-threonine ammonia-lyase: CMR15_mp20222.
L-Serine <=> O-Phospho-L-serine. O-Phospho-L-serine + H2O <=> L-Serine + Orthophosphate (R00582, EC 3.1.3.3). Catalysed by phosphoserine phosphatase: serB (CMR15_11642).
O-Phospho-L-serine <=> 3-Phosphonooxypyruvate. O-Phospho-L-serine + 2-Oxoglutarate <=> 3-Phosphonooxypyruvate + L-Glutamate (R04173, EC 2.6.1.52). Catalysed by phosphoserine aminotransferase: serC (CMR15_20020).
L-Cystathionine <=> L-Homocysteine. L-Cystathionine + H2O <=> L-Homocysteine + Ammonia + Pyruvate (R01286, EC 4.4.1.13). Catalysed by cysteine-S-conjugate beta-lyase: metC (CMR15_11641); cysteine-S-conjugate beta-lyase: CMR15_20712.
L-Homocysteine <=> L-Methionine. 5-Methyltetrahydrofolate + L-Homocysteine <=> Tetrahydrofolate + L-Methionine (R00946, EC 2.1.1.13). Catalysed by 5-methyltetrahydrofolate--homocysteine methyltransferase: metHa (CMR15_30651), metHb (CMR15_30652).
2-(2'-Methylthio)ethylmalic acid <=> 3-(2'-Methylthio)ethylmalic acid (R08620, EC 4.2.1.170). Catalysed by 3-isopropylmalate/(R)-2-methylmalate dehydratase large subunit: leuC.
2-Oxo-5-methylthiopentanoic acid <=> Homomethionine. 2-Oxo-5-methylthiopentanoic acid + L-Amino acid <=> Homomethionine + 2-Oxo acid (R08622, EC 2.6.1.-). Catalysed by branched-chain amino acid aminotransferase: ilvE.
L-Homocysteine <=> L-Methionine. 5-Methyltetrahydropteroyltri-L-glutamate + L-Homocysteine <=> Tetrahydropteroyltri-L-glutamate + L-Methionine (R04405, EC 2.1.1.14). Catalysed by 5-methyltetrahydropteroyltriglutamate--homocysteine methyltransferase: metE (CMR15_mp10645).
D-Glycerate <=> 2-Phospho-D-glycerate. D-Glycerate + ATP <=> 2-Phospho-D-glycerate + ADP (R08572, EC 2.7.1.165). Catalysed by glycerate 2-kinase: ttuD (CMR15_30418), ttuD (CMR15_mp30097).
2-Phospho-D-glycerate <=> Phosphoenolpyruvate. 2-Phospho-D-glycerate <=> Phosphoenolpyruvate + H2O (R00658, EC 4.2.1.11). Catalysed by enolase 1/2/3: eno (CMR15_20333).
2-Phospho-D-glycerate <=> 3-Phospho-D-glycerate (R01518, EC 5.4.2.11). Catalysed by 2,3-bisphosphoglycerate-dependent phosphoglycerate mutase: gpmA (CMR15_30554); 2,3-bisphosphoglycerate-dependent phosphoglycerate mutase: CMR15_30405.
Ammonia <=> L-Glutamine. L-Glutamine + H2O <=> L-Glutamate + Ammonia (R00256, EC 3.5.1.2, 6.3.5.5). Catalysed by glutaminase: glsA (CMR15_mp20252); carbamoyl-phosphate synthase large subunit: carB; carbamoyl-phosphate synthase small subunit: carA.
L-Proline <=> (S)-1-Pyrroline-5-carboxylate. L-Proline + NAD+ <=> (S)-1-Pyrroline-5-carboxylate + NADH + H+ (R01248, EC 1.5.1.2). Catalysed by pyrroline-5-carboxylate reductase: proC (CMR15_10726).
